A KEGG organism pathway
Organism: Enterobacter sp. N18-03635 (Prokaryotes > Bacteria > Enterobacteria > Enterobacter)
Genes are placed on KEGG's reference pathway by orthology. The organism may not use every step.

[Reaction sequence 1]
Step 1: Malonyl-[acyl-carrier protein] => Malonyl-[acp] methyl ester. S-Adenosyl-L-methionine + Malonyl-[acyl-carrier protein] <=> S-Adenosyl-L-homocysteine + Malonyl-[acp] methyl ester (R09543, EC 2.1.1.197). Catalysed by malonyl-CoA O-methyltransferase: bioC (ELK40_07180).
Step 2: Malonyl-[acp] methyl ester => 3-Ketoglutaryl-[acp] methyl ester. Malonyl-[acp] methyl ester + Malonyl-[acyl-carrier protein] <=> 3-Ketoglutaryl-[acp] methyl ester + CO2 + Acyl-carrier protein (R10115, EC 2.3.1.179, 2.3.1.41). Catalysed by 3-oxoacyl-[acyl-carrier-protein] synthase I: ELK40_16070, ELK40_21235; 3-oxoacyl-[acyl-carrier-protein] synthase II: ELK40_08955, ELK40_21250.
Step 3: 3-Ketoglutaryl-[acp] methyl ester => 3-Hydroxyglutaryl-[acp] methyl ester. 3-Ketoglutaryl-[acp] methyl ester + NADPH + H+ <=> 3-Hydroxyglutaryl-[acp] methyl ester + NADP+ (R10116, EC 1.1.1.100). Catalysed by 3-oxoacyl-[acyl-carrier protein] reductase: fabG (ELK40_08945), fabG (ELK40_21245), ELK40_06445.
Step 4: 3-Hydroxyglutaryl-[acp] methyl ester => Enoylglutaryl-[acp] methyl ester. 3-Hydroxyglutaryl-[acp] methyl ester <=> Enoylglutaryl-[acp] methyl ester + H2O (R10117, EC 4.2.1.59). Catalysed by 3-hydroxyacyl-[acyl-carrier-protein] dehydratase: fabZ (ELK40_04715).
Step 5: Enoylglutaryl-[acp] methyl ester => Glutaryl-[acp] methyl ester. Enoylglutaryl-[acp] methyl ester + NADPH + H+ <=> Glutaryl-[acp] methyl ester + NADP+ (R10118, EC 1.3.1.10). Catalysed by enoyl-[acyl-carrier protein] reductase I: fabI (ELK40_12885).
Step 6: Glutaryl-[acp] methyl ester => 3-Ketopimeloyl-[acp] methyl ester. Glutaryl-[acp] methyl ester + Malonyl-[acyl-carrier protein] <=> 3-Ketopimeloyl-[acp] methyl ester + CO2 + Acyl-carrier protein (R10119, EC 2.3.1.179, 2.3.1.41). Catalysed by 3-oxoacyl-[acyl-carrier-protein] synthase I: ELK40_16070, ELK40_21235; 3-oxoacyl-[acyl-carrier-protein] synthase II: ELK40_08955, ELK40_21250.
Step 7: 3-Ketopimeloyl-[acp] methyl ester => 3-Hydroxypimeloyl-[acp] methyl ester. 3-Ketopimeloyl-[acp] methyl ester + NADPH + H+ <=> 3-Hydroxypimeloyl-[acp] methyl ester + NADP+ (R10120, EC 1.1.1.100). Catalysed by 3-oxoacyl-[acyl-carrier protein] reductase: fabG, ELK40_06445.
Step 8: 3-Hydroxypimeloyl-[acp] methyl ester => Enoylpimeloyl-[acp] methyl ester. 3-Hydroxypimeloyl-[acp] methyl ester <=> Enoylpimeloyl-[acp] methyl ester + H2O (R10121, EC 4.2.1.59). Catalysed by 3-hydroxyacyl-[acyl-carrier-protein] dehydratase: fabZ.
Step 9: Enoylpimeloyl-[acp] methyl ester => Pimeloyl-[acyl-carrier protein] methyl ester. Enoylpimeloyl-[acp] methyl ester + NADPH + H+ <=> Pimeloyl-[acyl-carrier protein] methyl ester + NADP+ (R10122, EC 1.3.1.10). Catalysed by enoyl-[acyl-carrier protein] reductase I: fabI.
Step 10: Pimeloyl-[acyl-carrier protein] methyl ester => Pimeloyl-[acyl-carrier protein]. Pimeloyl-[acyl-carrier protein] methyl ester + H2O <=> Pimeloyl-[acyl-carrier protein] + Methanol (R09725, EC 3.1.1.85). Catalysed by pimeloyl-[acyl-carrier protein] methyl ester esterase: bioH (ELK40_21050).

[Reaction sequence 2]
Step 1: Pimeloyl-[acyl-carrier protein] => 8-Amino-7-oxononanoate. Pimeloyl-[acyl-carrier protein] + L-Alanine <=> 8-Amino-7-oxononanoate + Acyl-carrier protein + CO2 (R10124, EC 2.3.1.47). Catalysed by 8-amino-7-oxononanoate synthase: bioF (ELK40_07175).
Step 2: New starting compound: Pimeloyl-CoA => 8-Amino-7-oxononanoate. Pimeloyl-CoA + L-Alanine <=> 8-Amino-7-oxononanoate + CoA + CO2 (R03210, EC 2.3.1.47). Catalysed by 8-amino-7-oxononanoate synthase: bioF.
Step 3: 8-Amino-7-oxononanoate => 7,8-Diaminononanoate. S-Adenosyl-L-methionine + 8-Amino-7-oxononanoate <=> S-Adenosyl-4-methylthio-2-oxobutanoate + 7,8-Diaminononanoate (R03231, EC 2.6.1.62). Catalysed by adenosylmethionine---8-amino-7-oxononanoate aminotransferase: ELK40_07165.
Step 4: 7,8-Diaminononanoate => Dethiobiotin. ATP + 7,8-Diaminononanoate + CO2 <=> ADP + Orthophosphate + Dethiobiotin (R03182, EC 6.3.3.3). Catalysed by dethiobiotin synthetase: bioD (ELK40_07185), bioD (ELK40_10365).
Step 5: Dethiobiotin => Biotin. Dethiobiotin + Sulfur donor + 2 S-Adenosyl-L-methionine + 2 e- + 2 H+ <=> Biotin + 2 L-Methionine + 2 5'-Deoxyadenosine (R01078, EC 2.8.1.6). Catalysed by biotin synthase: ELK40_07170.

[Further reactions]
* 8-Amino-7-(carboxyamino)nonanoate => Dethiobiotin. 8-Amino-7-(carboxyamino)nonanoate + ATP <=> Dethiobiotin + ADP + Orthophosphate (R12934, EC 6.3.3.3). Catalysed by dethiobiotin synthetase: bioD.
* Biotin => Biotinyl-5'-AMP. ATP + Biotin <=> Diphosphate + Biotinyl-5'-AMP (R01074, EC 6.3.4.15). Catalysed by BirA family transcriptional regulator, biotin operon repressor / biotin---[acetyl-CoA-carboxylase] ligase: birA (ELK40_21520).
* Biotinyl-5'-AMP => Holo-[carboxylase]. Biotinyl-5'-AMP + Apo-[carboxylase] <=> AMP + Holo-[carboxylase] (R05145, EC 6.3.4.15). Catalysed by BirA family transcriptional regulator, biotin operon repressor / biotin---[acetyl-CoA-carboxylase] ligase: birA.
* Biotin sulfoxide => Biotin. Biotin sulfoxide + NADPH + H+ <=> Biotin + NADP+ + H2O (R10127, EC 1.-.-.-). Catalysed by biotin/methionine sulfoxide reductase: ELK40_01675.

[Compounds on the reference map, across all species]
L-Lysine; Urea; Biotin; 7,8-Diaminononanoate; Pimeloyl-CoA; 8-Amino-7-oxononanoate; Malonyl-[acyl-carrier protein]; Biotinyl-CoA; Dethiobiotin; Pimelate; Biocytin; Biotinyl-5'-AMP; Holo-[carboxylase]; Malonyl-[acp] methyl ester; Pimeloyl-[acyl-carrier protein]; Pimeloyl-[acyl-carrier protein] methyl ester; 3-Ketoglutaryl-[acp] methyl ester; 3-Hydroxyglutaryl-[acp] methyl ester; Enoylglutaryl-[acp] methyl ester; Glutaryl-[acp] methyl ester; 3-Ketopimeloyl-[acp] methyl ester; 3-Hydroxypimeloyl-[acp] methyl ester; Enoylpimeloyl-[acp] methyl ester; Bisnorbiotin; Tetranorbiotin; Biotin sulfoxide; Biotin sulfone; Long-chain acyl-[acyl-carrier protein]; 8-Amino-7-(carboxyamino)nonanoate

Name of this pathway: Biotin metabolism - Enterobacter sp. N18-03635
KEGG pathway enb00780
Class: Metabolism > Metabolism of cofactors and vitamins

Biotin (vitamin H or vitamin B7) is the essential cofactor of biotin-dependent carboxylases, such as pyruvate carboxylase and acetyl-CoA carboxylase. Mammals cannot synthesize biotin, while in bacteria, fungi, and plants it is synthesized from pimelate thioester through different pathways. In E. coli and many organisms, pimelate thioester is derived from malonyl-ACP. The pathway starts with the methylation to malonyl-ACP methyl ester, followed by the fatty acid chain elongation cycle to form pimeloyl-ACP methyl ester, which is then demethylated to form pimeloyl-ACP. Pimeloyl-ACP is converted to biotin through the final four steps in the biotin bicyclic ring assembly, which are conserved among biotin-producing organisms. In B. subtilis, biotin is derived from pimeloyl-ACP formed by oxidative cleavage of long-chain acyl-ACPs. Some bacteria synthesize biotin from pimeloyl-CoA derived from pimelate. Biotin is covalently attached to biotin-dependent carboxylase by biotin protein ligase, also known as holocarboxylase synthase in mammals, to form an active holocarboxylase. After degradation of the biotinylated carboxylase into biocytin, it is further degraded by biotinidase to release free biotin, which is recycled in holocarboxylase synthesis. Biotin is catabolized by beta-oxidation of the valeric acid side chain or oxidation of sulfur in the heterocyclic ring.

[Modules complete in this genome]
* Biotin biosynthesis, pimeloyl-ACP/CoA => biotin (M00123)
* Pimeloyl-ACP biosynthesis, BioC-BioH pathway, malonyl-ACP => pimeloyl-ACP (M00572)

[Related pathways]
* Fatty acid biosynthesis; Lysine degradation
